photorespiration in an organism or community that the file does not name
Subsystem of PlantCoreMetabolism v2.0.0 (cropsinsilico/tissue-specific-FBA-models), a genome-scale metabolic model of an organism or community that the file does not name. It holds 9 reactions.

- 0.1 aATP + Glycerate + 0.9 ATP => 0.9 H+ + 3-Phosphoglycerate + 0.8 ADP + 0.2 aADP in the plastid. GLY3KIN-RXN:Glycerate kinase (EC 2.7.1.31), no gene assigned.
- D-RIBULOSE-15-P2 + OXYGEN-MOLECULE => 3-Phosphoglycerate + 2 H+ + CPD-67 in the plastid. RXN-961:NIL (EC 4.1.1.-), no gene assigned.
- H2O + CPD-67 => Glycolate + Pi in the plastid. GPH-RXN:Phosphoglycolate phosphatase (EC 3.1.3.18), no gene assigned.
- L-Serine + Tetrahydrofolate <=> Glycine + H2O + METHYLENE-THF in the cytoplasm. GLYOHMETRANS-RXN:NIL (EC 2.1.2.1), no gene assigned.
- L-Serine + Tetrahydrofolate <=> H2O + METHYLENE-THF + Glycine in the mitochondrion. GLYOHMETRANS-RXN:NIL (EC 2.1.2.1), no gene assigned.
- Glycine + NAD + Tetrahydrofolate => CARBON-DIOXIDE + METHYLENE-THF + NADH + NH3 in the mitochondrion. GCVMULTI-RXN:NIL, no gene assigned.
- Tetrahydrofolate + L-Serine <=> Glycine + H2O + METHYLENE-THF in the plastid. GLYOHMETRANS-RXN:NIL (EC 2.1.2.1), no gene assigned.
- Glycolate + OXYGEN-MOLECULE => Glyoxalate + HYDROGEN-PEROXIDE in the peroxisome. RXN-969:NIL (EC 1.1.3.15), no gene assigned.
- L-Glutamate + Glyoxalate <=> 2-KETOGLUTARATE + Glycine in the peroxisome. GLYCINE-AMINOTRANSFERASE-RXN:Glycine aminotransferase (EC 2.6.1.4), no gene assigned.